S89_minglc_871_04-11-2021 (andreas-wagner-uzh/community-assembly-2022): Tryptophan metabolism
Organism: an organism or community that the file does not name
9 reactions.
The model file names no subsystems; reactions are grouped by the subsystem or pathway that their identifiers have in BiGG, VMH, KEGG or MetaCyc, so a group may be only a fragment of its pathway.

1. N-Formylanthranilate amidohydrolase
   H2O + Formylanthranilate => for + anth  (cytosol)

2. Anthranilate,tetrahydrobiopterin:oxygen oxidoreductase
   O2 + anth + Tetrahydrobiopterin => H2O + Dihydrobiopterin + 3-Hydroxyanthranilate  (cytosol)

3. L-Tryptophan:oxygen oxidoreductase (deaminating)
   H2O + O2 + L-Tryptophan => NH3 + H2O2 + Indolepyruvate  (cytosol)

4. L-Tryptophan:2-oxoglutarate aminotransferase
   2-Oxoglutarate + L-Tryptophan => L-Glutamate + Indolepyruvate  (cytosol)

5. L-tryptophan:oxygen 2,3-oxidoreductase (decyclizing)
   O2 + L-Tryptophan => N-Formylkynurenine  (cytosol)

6. N-Formyl-L-kynurenine amidohydrolase
   H2O + N-Formylkynurenine => for + L-Kynurenine  (cytosol)

7. L-Kynurenine hydrolase
   H2O + L-Kynurenine => L-Alanine + anth  (cytosol)

8. 2-Amino-3-carboxymuconate semialdehyde carboxy-lyase
   2-Amino-3-carboxymuconate semialdehyde => CO2 + 2-Aminomuconate semialdehyde  (cytosol)

9. 2-Aminophenol:oxygen oxidoreductase
   3 O2 + 4 o-Aminophenol => 6 H2O + 2 Isophenoxazine  (cytosol)